Reactions with no subsystem in an organism or community that the file does not name (part 1 of 2)
Subsystem of bin23.fa_assembly.RAST.mdl (vicru93/Community-scale-metabolic-modelling-in-AD), a genome-scale metabolic model of an organism or community that the file does not name. It holds 99 reactions and 315 genes.

reaction | equation | compartment | EC | gene rule | PMID
rxn05250_c0: FACOAL160(ISO) | ATP + CoA + fa6 => PPi + AMP + fa6coa | cytosol | 6.2.1.3 | bin23.fa_assembly.RAST.CDS.484 and bin23.fa_assembly.RAST.CDS.484_mRNA | -
rxn10297_c0: isohexadecanoyl-lipoteichoic acid synthesis (n=24), linked, unsubstituted | 24 CDPglycerol + Diglucosyl-1,2 diisohexadecanoylglycerol <=> 24 CMP + 24 H+ + Isohexadecanoyllipoteichoic acid (n=24), linked, unsubstituted | cytosol | 2.7.8.12 | bin23.fa_assembly.RAST.CDS.377_mRNA and bin23.fa_assembly.RAST.CDS.377 and bin23.fa_assembly.RAST.CDS.466 and bin23.fa_assembly.RAST.CDS.1200 and bin23.fa_assembly.RAST.CDS.466_mRNA and bin23.fa_assembly.RAST.CDS.1200_mRNA | -
rxn02632_c0: (S,S)-Butane-2,3-diol:NAD+ oxidoreductase | NAD + (S,S)-2,3-Butanediol <=> NADH + H+ + (S)-Acetoin | cytosol | - | bin23.fa_assembly.RAST.CDS.519 and bin23.fa_assembly.RAST.CDS.519_mRNA | -
rxn05457_c0: [Acyl-carrier-protein] acetyltransferase | CoA + Myristoyl-ACP <=> Myristoyl-CoA + ACP | cytosol | - | bin23.fa_assembly.RAST.CDS.2894 and bin23.fa_assembly.RAST.CDS.2894_mRNA | -
bio1_biomass: GramNegativeBiomass | 0.0185166 DNA + 0.520917 Protein + 0.0580167 mRNA + 0.00665309 CoA + 0.00665309 ACP + 0.00665309 NAD + 0.00665309 NADP + 0.00665309 K+ + 0.00665309 Mg + 0.00665309 fe3 + 0.00665309 Ca2+ + 0.00665309 Cl- + 0.00665309 Co2+ + 0.00665309 Cu2+ + 0.00665309 FAD + 0.00665309 Fe2+ + 0.00665309 Mn2+ + 0.00665309 Sulfate + 0.00665309 Zn2+ + 0.00665309 Pyridoxal phosphate + 0.00665309 Riboflavin + 0.00665309 S-Adenosyl-L-methionine + 0.00665309 10-Formyltetrahydrofolate + 0.00665309 Tetrahydrofolate + 0.00665309 5-Methyltetrahydrofolate + 0.00665309 GSH + 0.00665309 Heme + 0.00665309 Siroheme + 0.00665309 Spermidine + 0.00665309 Putrescine + 0.00665309 TPP + 0.00665309 Ubiquinone-8 + 0.00665309 2-Demethylmenaquinone 8 + 0.00665309 Menaquinone 8 + 0.00665309 Calomide + 0.00665309 BIOT + 0.00665309 FMN + 0.00665309 UDP-N-acetylglucosamine + 0.0225795 Stearoylcardiolipin (B. subtilis) + 0.0225795 Phosphatidylglycerol dioctadecanoyl + 0.0225795 phosphatidylethanolamine dioctadecanoyl + 0.00300115 Stearoyllipoteichoic acid (n=24), linked, unsubstituted + 0.00300115 Stearoyllipoteichoic acid (n=24), linked, glucose substituted + 0.00300115 Stearoyllipoteichoic acid (n=24), linked, N-acetyl-D-glucosamine + 0.00300115 Stearoyllipoteichoic acid (n=24), linked, D-alanine substituted + 0.00300115 glycerol teichoic acid (n=45), linked, unsubstituted + 0.00300115 glycerol teichoic acid (n=45), linked, D-ala substituted + 0.00300115 glycerol teichoic acid (n=45), linked, glucose substituted + 0.00300115 tcam + 0.00300115 Bactoprenyl diphosphate + 0.00300115 Peptidoglycan polymer (n subunits) + 40 ATP + 40 H2O => 0.00665309 apo-ACP + 39.9933 Phosphate + 0.00665309 Dimethylbenzimidazole + 0.00665309 Cobinamide + 0.0120046 Peptidoglycan polymer (n-1 subunits) + 40 ADP + 40 H+ + Biomass | cytosol | - | - | -
rxn10195_c0: Teichoic acid (glucose substituted) export | Prenol-45n teichoic acid-glucose substituted + Peptidoglycan polymer (n-1 subunits) <=> H+ + Undecaprenylphosphate + glycerol teichoic acid (n=45), linked, glucose substituted | cytosol | 3.6.3.40 | bin23.fa_assembly.RAST.CDS.1582_mRNA and bin23.fa_assembly.RAST.CDS.1582 and bin23.fa_assembly.RAST.CDS.2753_mRNA and bin23.fa_assembly.RAST.CDS.2753 | -
rxn10194_c0: Teichoic acid (unsubstituted) export | Prenol-45n teichoic acid + Peptidoglycan polymer (n-1 subunits) <=> H+ + Undecaprenylphosphate + glycerol teichoic acid (n=45), linked, unsubstituted | cytosol | 3.6.3.40 | bin23.fa_assembly.RAST.CDS.1582_mRNA and bin23.fa_assembly.RAST.CDS.1582 and bin23.fa_assembly.RAST.CDS.2753_mRNA and bin23.fa_assembly.RAST.CDS.2753 | -
rxn10196_c0: Teichoic acid (D-alanine substituted) export | Prenol-45n teichoic acid-alanine substituted + Peptidoglycan polymer (n-1 subunits) <=> H+ + Undecaprenylphosphate + glycerol teichoic acid (n=45), linked, D-ala substituted | cytosol | 3.6.3.40 | bin23.fa_assembly.RAST.CDS.1582_mRNA and bin23.fa_assembly.RAST.CDS.1582 and bin23.fa_assembly.RAST.CDS.2753_mRNA and bin23.fa_assembly.RAST.CDS.2753 | -
rxn10199_c0: Peptidoglycan subunit synthesis | Undecaprenyl-diphospho-N-acetylmuramoyl--N-acetylglucosamine-L-ala-D-glu-meso-2-6-diaminopimeloyl-D-ala-D-ala + Peptidoglycan polymer (n-1 subunits) <=> Bactoprenyl diphosphate + Peptidoglycan polymer (n subunits) | cytosol | - | bin23.fa_assembly.RAST.CDS.1691 | -
rxn10225_c0: isohexadecanoyl-phosphatidate cytidylyltransferase | CTP + 1,2-diisohexadecanoyl-sn-glycerol 3-phosphate => PPi + H+ + CDP-1,2-diisohexadecanoylglycerol | cytosol | 2.7.7.41 | bin23.fa_assembly.RAST.CDS.606 and bin23.fa_assembly.RAST.CDS.606_mRNA | -
rxn10264_c0: isohexadecanoyl-CDPdiacylglycerol:sn-glycerol-3-phosphate 3-phosphatidyltransferase | Glycerol-3-phosphate + CDP-1,2-diisohexadecanoylglycerol <=> CMP + Diisohexadecanoylphosphatidylglycerophosphate | cytosol | 2.7.8.5 | bin23.fa_assembly.RAST.CDS.2979_mRNA and bin23.fa_assembly.RAST.CDS.2979 | -
rxn12846_c0: Gly-Phe aminopeptidase | H2O + Gly-Phe <=> Glycine + L-Phenylalanine | cytosol | 3.4.11.2 | (bin23.fa_assembly.RAST.CDS.456_mRNA and bin23.fa_assembly.RAST.CDS.573_mRNA and bin23.fa_assembly.RAST.CDS.573 and bin23.fa_assembly.RAST.CDS.456) or (bin23.fa_assembly.RAST.CDS.2529 and bin23.fa_assembly.RAST.CDS.2529_mRNA) or (bin23.fa_assembly.RAST.CDS.1522_mRNA and bin23.fa_assembly.RAST.CDS.1522) | -
rxn12641_c0: aminopeptidase | H2O + L-alanylglycine <=> Glycine + L-Alanine | cytosol | 3.4.13.18 | (bin23.fa_assembly.RAST.CDS.456_mRNA and bin23.fa_assembly.RAST.CDS.573_mRNA and bin23.fa_assembly.RAST.CDS.573 and bin23.fa_assembly.RAST.CDS.456) or (bin23.fa_assembly.RAST.CDS.2529 and bin23.fa_assembly.RAST.CDS.2529_mRNA) or (bin23.fa_assembly.RAST.CDS.1522_mRNA and bin23.fa_assembly.RAST.CDS.1522) | -
rxn12847_c0: Gly-Try aminopeptidase | H2O + Gly-Tyr <=> Glycine + L-Tyrosine | cytosol | 3.4.11.2 | (bin23.fa_assembly.RAST.CDS.456_mRNA and bin23.fa_assembly.RAST.CDS.573_mRNA and bin23.fa_assembly.RAST.CDS.573 and bin23.fa_assembly.RAST.CDS.456) or (bin23.fa_assembly.RAST.CDS.2529 and bin23.fa_assembly.RAST.CDS.2529_mRNA) or (bin23.fa_assembly.RAST.CDS.1522_mRNA and bin23.fa_assembly.RAST.CDS.1522) | -
rxn12646_c0: aminopeptidase | H2O + Gly-Gln <=> Glycine + L-Glutamine | cytosol | 3.4.13.18 | (bin23.fa_assembly.RAST.CDS.456_mRNA and bin23.fa_assembly.RAST.CDS.573_mRNA and bin23.fa_assembly.RAST.CDS.573 and bin23.fa_assembly.RAST.CDS.456) or (bin23.fa_assembly.RAST.CDS.2529 and bin23.fa_assembly.RAST.CDS.2529_mRNA) or (bin23.fa_assembly.RAST.CDS.1522_mRNA and bin23.fa_assembly.RAST.CDS.1522) | -
rxn12844_c0: Gly-Cys aminopeptidase | H2O + Gly-Cys <=> Glycine + L-Cysteine | cytosol | 3.4.11.2 | (bin23.fa_assembly.RAST.CDS.456_mRNA and bin23.fa_assembly.RAST.CDS.573_mRNA and bin23.fa_assembly.RAST.CDS.573 and bin23.fa_assembly.RAST.CDS.456) or (bin23.fa_assembly.RAST.CDS.2529 and bin23.fa_assembly.RAST.CDS.2529_mRNA) or (bin23.fa_assembly.RAST.CDS.1522_mRNA and bin23.fa_assembly.RAST.CDS.1522) | -
rxn05296_c0: Protein synthesis (B. subtilis) | 0.493258 L-Glutamate + 27.0994 H2O + 34.842 ATP + 0.773571 Glycine + 0.505647 L-Alanine + 0.611733 L-Lysine + 0.280313 L-Aspartate + 0.365491 L-Arginine + 0.493258 L-Glutamine + 0.409629 L-Serine + 0.214494 L-Methionine + 0.102988 L-Tryptophan + 0.332968 L-Phenylalanine + 0.209848 L-Tyrosine + 0.107634 L-Cysteine + 0.656645 L-Leucine + 0.154869 L-Histidine + 0.304318 L-Proline + 0.280313 L-Asparagine + 0.581533 L-Valine + 0.353101 L-Threonine + 0.511068 L-Isoleucine => Protein + 34.842 ADP + 34.842 Phosphate + 34.842 H+ | cytosol | - | bin23.fa_assembly.RAST.CDS.2238_mRNA and bin23.fa_assembly.RAST.CDS.576 and bin23.fa_assembly.RAST.CDS.2248_mRNA and bin23.fa_assembly.RAST.CDS.1513 and bin23.fa_assembly.RAST.CDS.2239 and bin23.fa_assembly.RAST.CDS.1896_mRNA and bin23.fa_assembly.RAST.CDS.800 and bin23.fa_assembly.RAST.CDS.1643 and bin23.fa_assembly.RAST.CDS.1782 and bin23.fa_assembly.RAST.CDS.1912 and bin23.fa_assembly.RAST.CDS.832 and bin23.fa_assembly.RAST.CDS.1401 and bin23.fa_assembly.RAST.CDS.2427 and bin23.fa_assembly.RAST.CDS.2235_mRNA and bin23.fa_assembly.RAST.CDS.145 and bin23.fa_assembly.RAST.CDS.67 and bin23.fa_assembly.RAST.CDS.2813 and bin23.fa_assembly.RAST.CDS.678_mRNA and bin23.fa_assembly.RAST.CDS.2166_mRNA and bin23.fa_assembly.RAST.CDS.577 and bin23.fa_assembly.RAST.CDS.1995 and bin23.fa_assembly.RAST.CDS.1510 and bin23.fa_assembly.RAST.CDS.2233_mRNA and bin23.fa_assembly.RAST.CDS.1650 and bin23.fa_assembly.RAST.CDS.2241 and bin23.fa_assembly.RAST.CDS.83_mRNA and bin23.fa_assembly.RAST.CDS.1521 and bin23.fa_assembly.RAST.CDS.2249_mRNA and bin23.fa_assembly.RAST.CDS.2151 and bin23.fa_assembly.RAST.CDS.2877 and bin23.fa_assembly.RAST.CDS.2246_mRNA and bin23.fa_assembly.RAST.CDS.914_mRNA and bin23.fa_assembly.RAST.CDS.2244_mRNA and bin23.fa_assembly.RAST.CDS.875 and bin23.fa_assembly.RAST.CDS.2153_mRNA and bin23.fa_assembly.RAST.CDS.2778 and bin23.fa_assembly.RAST.CDS.2202 and bin23.fa_assembly.RAST.CDS.881 and bin23.fa_assembly.RAST.CDS.2246 and bin23.fa_assembly.RAST.CDS.587 and bin23.fa_assembly.RAST.CDS.395_mRNA and bin23.fa_assembly.RAST.CDS.1401_mRNA and bin23.fa_assembly.RAST.CDS.2231_mRNA and bin23.fa_assembly.RAST.CDS.2974 and bin23.fa_assembly.RAST.CDS.2249 and bin23.fa_assembly.RAST.CDS.577_mRNA and bin23.fa_assembly.RAST.CDS.2716_mRNA and bin23.fa_assembly.RAST.CDS.2202_mRNA and bin23.fa_assembly.RAST.CDS.2386_mRNA and bin23.fa_assembly.RAST.CDS.1645 and bin23.fa_assembly.RAST.CDS.2243 and bin23.fa_assembly.RAST.CDS.667_mRNA and bin23.fa_assembly.RAST.CDS.2232 and bin23.fa_assembly.RAST.CDS.580_mRNA and bin23.fa_assembly.RAST.CDS.2985_mRNA and bin23.fa_assembly.RAST.CDS.1850_mRNA and bin23.fa_assembly.RAST.CDS.2234 and bin23.fa_assembly.RAST.CDS.2153 and bin23.fa_assembly.RAST.CDS.213_mRNA and bin23.fa_assembly.RAST.CDS.2242 and bin23.fa_assembly.RAST.CDS.2151_mRNA and bin23.fa_assembly.RAST.CDS.2241_mRNA and bin23.fa_assembly.RAST.CDS.1099 and bin23.fa_assembly.RAST.CDS.2237 and bin23.fa_assembly.RAST.CDS.800_mRNA and bin23.fa_assembly.RAST.CDS.711_mRNA and bin23.fa_assembly.RAST.CDS.2386 and bin23.fa_assembly.RAST.CDS.1755 and bin23.fa_assembly.RAST.CDS.2240_mRNA and bin23.fa_assembly.RAST.CDS.83 and bin23.fa_assembly.RAST.CDS.2877_mRNA and bin23.fa_assembly.RAST.CDS.580 and bin23.fa_assembly.RAST.CDS.2166 and bin23.fa_assembly.RAST.CDS.1355 and bin23.fa_assembly.RAST.CDS.1115 and bin23.fa_assembly.RAST.CDS.760 and bin23.fa_assembly.RAST.CDS.2234_mRNA and bin23.fa_assembly.RAST.CDS.2237_mRNA and bin23.fa_assembly.RAST.CDS.2247 and bin23.fa_assembly.RAST.CDS.1783 and bin23.fa_assembly.RAST.CDS.1513_mRNA and bin23.fa_assembly.RAST.CDS.578 and bin23.fa_assembly.RAST.CDS.681 and bin23.fa_assembly.RAST.CDS.2248 and bin23.fa_assembly.RAST.CDS.2244 and bin23.fa_assembly.RAST.CDS.576_mRNA and bin23.fa_assembly.RAST.CDS.966_mRNA and bin23.fa_assembly.RAST.CDS.760_mRNA and bin23.fa_assembly.RAST.CDS.2236 and bin23.fa_assembly.RAST.CDS.2985 and bin23.fa_assembly.RAST.CDS.1512 and bin23.fa_assembly.RAST.CDS.1783_mRNA and bin23.fa_assembly.RAST.CDS.1912_mRNA and bin23.fa_assembly.RAST.CDS.900_mRNA and bin23.fa_assembly.RAST.CDS.213 and bin23.fa_assembly.RAST.CDS.2231 and bin23.fa_assembly.RAST.CDS.1521_mRNA and bin23.fa_assembly.RAST.CDS.112_mRNA and bin23.fa_assembly.RAST.CDS.544 and bin23.fa_assembly.RAST.CDS.2813_mRNA and bin23.fa_assembly.RAST.CDS.914 and bin23.fa_assembly.RAST.CDS.68_mRNA and bin23.fa_assembly.RAST.CDS.832_mRNA and bin23.fa_assembly.RAST.CDS.1115_mRNA and bin23.fa_assembly.RAST.CDS.667 and bin23.fa_assembly.RAST.CDS.2476_mRNA and bin23.fa_assembly.RAST.CDS.1782_mRNA and bin23.fa_assembly.RAST.CDS.1911 and bin23.fa_assembly.RAST.CDS.2235 and bin23.fa_assembly.RAST.CDS.2592 and bin23.fa_assembly.RAST.CDS.2973_mRNA and bin23.fa_assembly.RAST.CDS.372_mRNA and bin23.fa_assembly.RAST.CDS.2428_mRNA and bin23.fa_assembly.RAST.CDS.1850 and bin23.fa_assembly.RAST.CDS.900 and bin23.fa_assembly.RAST.CDS.2245_mRNA and bin23.fa_assembly.RAST.CDS.2250_mRNA and bin23.fa_assembly.RAST.CDS.2778_mRNA and bin23.fa_assembly.RAST.CDS.734 and bin23.fa_assembly.RAST.CDS.2233 and bin23.fa_assembly.RAST.CDS.2243_mRNA and bin23.fa_assembly.RAST.CDS.68 and bin23.fa_assembly.RAST.CDS.1755_mRNA and bin23.fa_assembly.RAST.CDS.2423 and bin23.fa_assembly.RAST.CDS.2428 and bin23.fa_assembly.RAST.CDS.2476 and bin23.fa_assembly.RAST.CDS.112 and bin23.fa_assembly.RAST.CDS.2007 and bin23.fa_assembly.RAST.CDS.2238 and bin23.fa_assembly.RAST.CDS.2239_mRNA and bin23.fa_assembly.RAST.CDS.2974_mRNA and bin23.fa_assembly.RAST.CDS.711 and bin23.fa_assembly.RAST.CDS.2240 and bin23.fa_assembly.RAST.CDS.2247_mRNA and bin23.fa_assembly.RAST.CDS.2242_mRNA and bin23.fa_assembly.RAST.CDS.2423_mRNA and bin23.fa_assembly.RAST.CDS.145_mRNA and bin23.fa_assembly.RAST.CDS.2427_mRNA and bin23.fa_assembly.RAST.CDS.1408 and bin23.fa_assembly.RAST.CDS.1355_mRNA and bin23.fa_assembly.RAST.CDS.2245 and bin23.fa_assembly.RAST.CDS.1896 and bin23.fa_assembly.RAST.CDS.1511 and bin23.fa_assembly.RAST.CDS.2232_mRNA and bin23.fa_assembly.RAST.CDS.2579_mRNA and bin23.fa_assembly.RAST.CDS.2250 and bin23.fa_assembly.RAST.CDS.1099_mRNA and bin23.fa_assembly.RAST.CDS.1064_mRNA and bin23.fa_assembly.RAST.CDS.2579 and bin23.fa_assembly.RAST.CDS.395 and bin23.fa_assembly.RAST.CDS.2716 and bin23.fa_assembly.RAST.CDS.881_mRNA and bin23.fa_assembly.RAST.CDS.1995_mRNA and bin23.fa_assembly.RAST.CDS.678 and bin23.fa_assembly.RAST.CDS.372 and bin23.fa_assembly.RAST.CDS.1911_mRNA and bin23.fa_assembly.RAST.CDS.966 and bin23.fa_assembly.RAST.CDS.734_mRNA and bin23.fa_assembly.RAST.CDS.67_mRNA and bin23.fa_assembly.RAST.CDS.875_mRNA and bin23.fa_assembly.RAST.CDS.2973 and bin23.fa_assembly.RAST.CDS.1645_mRNA and bin23.fa_assembly.RAST.CDS.1064 | -
rxn12845_c0: Gly-Leu aminopeptidase | H2O + Gly-Leu <=> Glycine + L-Leucine | cytosol | 3.4.11.2 | (bin23.fa_assembly.RAST.CDS.456_mRNA and bin23.fa_assembly.RAST.CDS.573_mRNA and bin23.fa_assembly.RAST.CDS.573 and bin23.fa_assembly.RAST.CDS.456) or (bin23.fa_assembly.RAST.CDS.2529 and bin23.fa_assembly.RAST.CDS.2529_mRNA) or (bin23.fa_assembly.RAST.CDS.1522_mRNA and bin23.fa_assembly.RAST.CDS.1522) | -
rxn12635_c0: aminopeptidase | H2O + Gly-Met <=> Glycine + L-Methionine | cytosol | 3.4.13.18 | (bin23.fa_assembly.RAST.CDS.456_mRNA and bin23.fa_assembly.RAST.CDS.573_mRNA and bin23.fa_assembly.RAST.CDS.573 and bin23.fa_assembly.RAST.CDS.456) or (bin23.fa_assembly.RAST.CDS.2529 and bin23.fa_assembly.RAST.CDS.2529_mRNA) or (bin23.fa_assembly.RAST.CDS.1522_mRNA and bin23.fa_assembly.RAST.CDS.1522) | -
rxn12645_c0: methionyl aminopeptidase | H2O + gly-asn-L <=> Glycine + L-Asparagine | cytosol | - | (bin23.fa_assembly.RAST.CDS.456_mRNA and bin23.fa_assembly.RAST.CDS.573_mRNA and bin23.fa_assembly.RAST.CDS.573 and bin23.fa_assembly.RAST.CDS.456) or (bin23.fa_assembly.RAST.CDS.2529 and bin23.fa_assembly.RAST.CDS.2529_mRNA) or (bin23.fa_assembly.RAST.CDS.1522_mRNA and bin23.fa_assembly.RAST.CDS.1522) | -
rxn12636_c0: methionyl aminopeptidase | H2O + H+ + met-L-ala-L <=> L-Alanine + L-Methionine | cytosol | - | (bin23.fa_assembly.RAST.CDS.456_mRNA and bin23.fa_assembly.RAST.CDS.573_mRNA and bin23.fa_assembly.RAST.CDS.573 and bin23.fa_assembly.RAST.CDS.456) or (bin23.fa_assembly.RAST.CDS.2529 and bin23.fa_assembly.RAST.CDS.2529_mRNA) or (bin23.fa_assembly.RAST.CDS.1522_mRNA and bin23.fa_assembly.RAST.CDS.1522) | -
rxn12644_c0: methionyl aminopeptidase | H2O + ala-L-Thr-L <=> L-Alanine + L-Threonine | cytosol | - | (bin23.fa_assembly.RAST.CDS.456_mRNA and bin23.fa_assembly.RAST.CDS.573_mRNA and bin23.fa_assembly.RAST.CDS.573 and bin23.fa_assembly.RAST.CDS.456) or (bin23.fa_assembly.RAST.CDS.2529 and bin23.fa_assembly.RAST.CDS.2529_mRNA) or (bin23.fa_assembly.RAST.CDS.1522_mRNA and bin23.fa_assembly.RAST.CDS.1522) | -
rxn12639_c0: aminopeptidase | H2O + Ala-Gln <=> L-Alanine + L-Glutamine | cytosol | 3.4.13.18 | (bin23.fa_assembly.RAST.CDS.2529 and bin23.fa_assembly.RAST.CDS.2529_mRNA) or (bin23.fa_assembly.RAST.CDS.1522_mRNA and bin23.fa_assembly.RAST.CDS.1522) | -
rxn12640_c0: methionyl aminopeptidase | H2O + ala-L-glu-L <=> L-Glutamate + L-Alanine | cytosol | - | (bin23.fa_assembly.RAST.CDS.456_mRNA and bin23.fa_assembly.RAST.CDS.573_mRNA and bin23.fa_assembly.RAST.CDS.573 and bin23.fa_assembly.RAST.CDS.456) or (bin23.fa_assembly.RAST.CDS.2529 and bin23.fa_assembly.RAST.CDS.2529_mRNA) or (bin23.fa_assembly.RAST.CDS.1522_mRNA and bin23.fa_assembly.RAST.CDS.1522) | -
rxn01210_c0: 10-Formyltetrahydrofolate:L-glutamate ligase (ADP-forming) | ATP + L-Glutamate + 10-Formyltetrahydrofolate => ADP + Phosphate + H+ + 10-Formyl-THF-L-glutamate | cytosol | 6.3.2.12, 6.3.2.17 | bin23.fa_assembly.RAST.CDS.851 | -
rxn12633_c0: aminopeptidase | H2O + ala-L-asp-L <=> L-Alanine + L-Aspartate | cytosol | 3.4.13.18 | (bin23.fa_assembly.RAST.CDS.456_mRNA and bin23.fa_assembly.RAST.CDS.573_mRNA and bin23.fa_assembly.RAST.CDS.573 and bin23.fa_assembly.RAST.CDS.456) or (bin23.fa_assembly.RAST.CDS.2529 and bin23.fa_assembly.RAST.CDS.2529_mRNA) or (bin23.fa_assembly.RAST.CDS.1522_mRNA and bin23.fa_assembly.RAST.CDS.1522) | -
rxn12642_c0: aminopeptidase | H2O + Ala-His <=> L-Alanine + L-Histidine | cytosol | 3.4.13.18 | (bin23.fa_assembly.RAST.CDS.456_mRNA and bin23.fa_assembly.RAST.CDS.573_mRNA and bin23.fa_assembly.RAST.CDS.573 and bin23.fa_assembly.RAST.CDS.456) or (bin23.fa_assembly.RAST.CDS.2529 and bin23.fa_assembly.RAST.CDS.2529_mRNA) or (bin23.fa_assembly.RAST.CDS.1522_mRNA and bin23.fa_assembly.RAST.CDS.1522) | -
rxn05386_c0: 5-methyl-3-hydroxy-hexanoyl-ACP hydro-lyase | 5-methyl-3-hydroxy-hexanoyl-ACP <=> H2O + 5-methyl-trans-hex-2-enoyl-ACP | cytosol | 4.2.1.0 | bin23.fa_assembly.RAST.CDS.1624 and bin23.fa_assembly.RAST.CDS.1624_mRNA | -
rxn05390_c0: 7-methyl-3-hydroxy-octanoyl-ACP hydro-lyase | 7-methyl-3-hydroxy-octanoyl-ACP <=> H2O + 7-methyl-trans-oct-2-enoyl-ACP | cytosol | 4.2.1.0 | bin23.fa_assembly.RAST.CDS.1624 and bin23.fa_assembly.RAST.CDS.1624_mRNA | -
rxn10060_c0: NAD kinase (dTTP) | NAD + TTP => NADP + H+ + dTDP | cytosol | 2.7.1.23 | bin23.fa_assembly.RAST.CDS.1980 and bin23.fa_assembly.RAST.CDS.192 and bin23.fa_assembly.RAST.CDS.1882_mRNA and bin23.fa_assembly.RAST.CDS.192_mRNA and bin23.fa_assembly.RAST.CDS.1980_mRNA and bin23.fa_assembly.RAST.CDS.1882 | -
rxn12638_c0: methionyl aminopeptidase | H2O + gly-pro-L => Glycine + L-Proline | cytosol | - | (bin23.fa_assembly.RAST.CDS.456_mRNA and bin23.fa_assembly.RAST.CDS.573_mRNA and bin23.fa_assembly.RAST.CDS.573 and bin23.fa_assembly.RAST.CDS.456) or (bin23.fa_assembly.RAST.CDS.2529 and bin23.fa_assembly.RAST.CDS.2529_mRNA) or (bin23.fa_assembly.RAST.CDS.1522_mRNA and bin23.fa_assembly.RAST.CDS.1522) | -
rxn05248_c0: FACOAL150(anteiso) | ATP + CoA + fa4 => PPi + AMP + fa4coa | cytosol | 6.2.1.3 | bin23.fa_assembly.RAST.CDS.484 and bin23.fa_assembly.RAST.CDS.484_mRNA | -
rxn05461_c0: 3-Hydroxyoctodecanoyl-ACP:NADP+ oxidoreductase | NADPH + H+ + 3-Oxooctodecanoyl-ACP <=> NADP + 3-Hydroxyoctodecanoyl-ACP | cytosol | 1.1.1.0 | bin23.fa_assembly.RAST.CDS.2895 | -
rxn05462_c0: trans-Octodec-2-enoyl-ACP hydro-lyase | 3-Hydroxyoctodecanoyl-ACP <=> H2O + trans-Octodec-2-enoyl-ACP | cytosol | 4.2.1.0 | bin23.fa_assembly.RAST.CDS.1624 and bin23.fa_assembly.RAST.CDS.1624_mRNA | -
rxn10222_c0: isotetradecanoyl-phosphatidate cytidylyltransferase | CTP + 1,2-diisotetradecanoyl-sn-glycerol 3-phosphate => PPi + H+ + CDP-1,2-diisotetradecanoylglycerol | cytosol | 2.7.7.41 | bin23.fa_assembly.RAST.CDS.606 and bin23.fa_assembly.RAST.CDS.606_mRNA | -
rxn10261_c0: isotetradecanoyl-CDPdiacylglycerol:sn-glycerol-3-phosphate 3-phosphatidyltransferase | Glycerol-3-phosphate + CDP-1,2-diisotetradecanoylglycerol <=> CMP + Diisotetradecanoylphosphatidylglycerophosphate | cytosol | 2.7.8.5 | bin23.fa_assembly.RAST.CDS.2979_mRNA and bin23.fa_assembly.RAST.CDS.2979 | -
rxn10292_c0: isoheptadecanoyl-lipoteichoic acid synthesis (n=24), linked, unsubstituted | 24 CDPglycerol + Diglucosyl-1,2 diisoheptadecanoylglycerol <=> 24 CMP + 24 H+ + Isoheptadecanoyllipoteichoic acid (n=24), linked, unsubstituted | cytosol | 2.7.8.12 | bin23.fa_assembly.RAST.CDS.377_mRNA and bin23.fa_assembly.RAST.CDS.377 and bin23.fa_assembly.RAST.CDS.466 and bin23.fa_assembly.RAST.CDS.1200 and bin23.fa_assembly.RAST.CDS.466_mRNA and bin23.fa_assembly.RAST.CDS.1200_mRNA | -